DNA replication - Methanonatronarchaeum sp. AMET6-2
KEGG pathway meam03030
Organism: Methanonatronarchaeum sp. AMET6-2 (Prokaryotes > Archaea > Methanobacteriota > Methanonatronarchaeum)
Derived from the reference map by orthology, which does not show that the pathway is active here.
Class: Genetic Information Processing > Replication and repair

A complex network of interacting proteins and enzymes is required for DNA replication. Generally, DNA replication follows a multistep enzymatic pathway. At the DNA replication fork, a DNA helicase (DnaB or MCM complex) precedes the DNA synthetic machinery and unwinds the duplex parental DNA in cooperation with the SSB or RPA. On the leading strand, replication occurs continuously in a 5 to 3 direction, whereas on the lagging strand, DNA replication occurs discontinuously by synthesis and joining of short Okazaki fragments. In prokaryotes, the leading strand replication apparatus consists of a DNA polymerase (pol III core), a sliding clamp (beta), and a clamp loader (gamma delta complex). The DNA primase (DnaG) is needed to form RNA primers. Normally, during replication of the lagging-strand DNA template, an RNA primer is removed either by an RNase H or by the 5 to 3 exonuclease activity of DNA pol I, and the DNA ligase joins the Okazaki fragments. In eukaryotes, three DNA polymerases (alpha, delta, and epsilon) have been identified. DNA primase forms a permanent complex with DNA polymerase alpha. PCNA and RFC function as a clamp and a clamp loader. FEN 1 and RNase H1 remove the RNA from the Okazaki fragments and DNA ligase I joins the DNA.

Genes
- dnaG (MU439_03155): DNA primase DnaG [K02316; EC 2.7.7.101]
- rnhB (MU439_01355): ribonuclease HII [K03470; EC 3.1.26.4]
- rnhB (MU439_04985): ribonuclease HII [K03470; EC 3.1.26.4]
- MU439_02065: hypothetical protein [K02319; EC 2.7.7.7]
- MU439_02445: DNA-directed DNA polymerase [K02319; EC 2.7.7.7]
- MU439_00950: DNA-directed DNA polymerase II small subunit [K02323; EC 2.7.7.7]
- MU439_00925: DNA polymerase II large subunit [K02322; EC 2.7.7.7]
- MU439_00695: minichromosome maintenance protein MCM [K10726; EC 5.6.2.3]
- priS (MU439_03905): DNA primase catalytic subunit PriS [K02683; EC 2.7.7.102]
- MU439_03910: DNA primase large subunit PriL [K18882]
- MU439_01570: OB-fold nucleic acid binding domain-containing protein [K07466]
- pcn (MU439_03915): proliferating cell nuclear antigen (pcna) [K04802]
- MU439_01405: hypothetical protein [K04801]
- MU439_06215: replication factor C small subunit [K04801]
- MU439_01400: replication factor C large subunit [K04800]
- fen (MU439_05385): flap endonuclease-1 [K04799; EC 3.1.-.-]
